AGORA2 Bifidobacterium animalis lactis DSM 10140: Purine catabolism
Organism: Bifidobacterium animalis lactis DSM 10140
5 reactions and 8 genes.

reaction | equation | compartment | EC | gene rule | PMID
5aizc decarboxylase | 5-amino-1-(5-phospho-D-ribosyl)imidazole-4-carboxylate + proton -> 5-amino-1-(5-phospho-D-ribosyl)imidazole + Carbon dioxide | cytosol | 4.1.1.21 | 555970.12.peg.610 or 555970.12.peg.609 | -
Adenosine Deaminase | Adenosine + Water + proton -> Inosine + Ammonium | cytosol | 3.5.4.4 | 555970.12.peg.972 | -
adenosine hydrolase | Adenosine + Water -> Adenine + D-ribose | cytosol | 3.2.2.8 | 555970.12.peg.1508 or 555970.12.peg.1451 or 555970.12.peg.1262 | -
5-Nucleotidase (IMP) | Water + IMP -> Inosine + hydrogenphosphate | cytosol | 3.1.3.5, 3.1.3.99 | 555970.12.peg.482 | -
xanthine phosphoribosyltransferase | 5-Phospho-alpha-D-ribose 1-diphosphate + Xanthine -> Diphosphate + Xanthosine 5-phosphate | cytosol | 2.4.2.22, 2.4.2.8 | 555970.3.945.peg | -

Genes: 555970.12.peg.610, 555970.12.peg.609, 555970.12.peg.972, 555970.12.peg.1508, 555970.12.peg.1451, 555970.12.peg.1262, 555970.12.peg.482, 555970.3.945.peg